Model Exported from COBRA Toolbox (emilpaulitz/PCM): MetaCyc:chorismate biosynthesis from 3-dehydroquinate
Organism: an organism or community that the file does not name
5 reactions and 4 genes.

1. 3-dehydroquinate hydro-lyase, EC 4.2.1.10
   3-Dehydroquinate <-> H2O, water + 3-Dehydroshikimate  (chloroplast)
   Genes: ATZin9_3G15610
   Rhea 21096, 21097; KEGG R03084; MetaNetX MNXR153359

2. shikimate:NADP+ 3-oxidoreductase, EC 1.1.1.25, 1.1.1.282
   NADPH + H+, proton + 3-Dehydroshikimate -> NADP+ + Shikimate  (chloroplast)
   Genes: ATZin9_3G15610
   Rhea 17737, 17738; KEGG R02413; MetaNetX MNXR104378

3. SA kinase, EC 2.7.1.71
   Adenosine 5-triphosphate + Shikimate -> Adenosine 5-diphosphate + H+, proton + Shikimate 3-phosphate  (chloroplast)
   Rhea 13121, 13122; KEGG R02412; MetaNetX MNXR104379

4. phosphoenolpyruvate:3-phosphoshikimate 5-O-(1-carboxyvinyl)-transferase, EC 2.5.1.19
   Phosphoenolpyruvate + Shikimate 3-phosphate <-> Orthophosphate + 5-Enolpyruvyl-shikimate-3-phosphate  (chloroplast)
   Genes: ATZin9_1G44440 or ATZin9_2G45370
   Rhea 21256, 21257; KEGG R03460; MetaNetX MNXR103226

5. 5-O-(1-Carboxyvinyl)-3-phosphoshikimate phosphate-lyase (chorismate-forming), EC 4.2.3.5
   5-Enolpyruvyl-shikimate-3-phosphate -> Orthophosphate + Chorismate  (chloroplast)
   Genes: ATZin9_1G44430
   Rhea 21020, 21021; KEGG R01714; MetaNetX MNXR96709

Genes: ATZin9_1G44430, ATZin9_3G15610, ATZin9_1G44440, ATZin9_2G45370